Peptidoglycan biosynthesis in Pseudomonas aeruginosa
Subsystem of Pseudomonas_aeruginosa_M1608_SEED_model (liaochen1988/Source_code_for_Pseudomonas_Metabolomics_Paper), a genome-scale metabolic model of Pseudomonas aeruginosa. It holds 7 reactions and 4 genes.
The model file names no subsystems; reactions are grouped by the subsystem or pathway that their identifiers have in BiGG, VMH, KEGG or MetaCyc, so a group may be only a fragment of its pathway.

1. UDP N acetylmuramoyl L alanyl D glutamate L lysine gamma ligase ADP forming, EC 6.3.2.7
   ATP + L-Lysine + UDP-N-acetylmuramoyl-L-alanyl-D-glutamate <-> ADP + Phosphate + H+ + UDP-N-acetylmuramoyl-L-alanyl-D-glutamyl-L-lysine  (cytosol_0)
   Genes: fig|287.6622.peg.5738

2. Undecaprenyl-diphosphate phosphohydrolase, EC 3.6.1.27
   Bactoprenyl diphosphate + H2O -> Phosphate + 2 H+ + Undecaprenylphosphate  (cytosol_0)
   Genes: unknown gene

3. UDPMurAcoyl L Ala D gamma Glu L Lys D Ala D Ala undecaprenyl phosphate phospho N acetylmuramoyl pentapeptide transferase, EC 2.7.8.13
   Undecaprenylphosphate + UDPMurAc(oyl-L-Ala-D-gamma-Glu-L-Lys-D-Ala-D-Ala) <-> UMP + MurAc(oyl-L-Ala-D-gamma-Glu-L-Lys-D-Ala-D-Ala)-diphospho- undecaprenol  (cytosol_0)
   Genes: fig|287.6622.peg.1433

4. UDP N acetylmuramoyl L alanyl gamma D glutamyl meso 2 6 diaminopimeloyl D alanyl D alanine undecaprenyl phosphate phospho N acetylmuramoyl pentapeptide transferase, EC 2.7.8.13
   Undecaprenylphosphate + UDP-N-acetylmuramoyl-L-alanyl-D-glutamyl-6-carboxy-L-lysyl-D-alanyl- D-alanine <-> UMP + Undecaprenyl-diphospho-N-acetylmuramoyl-L-alanyl-D-glutamyl-meso-2-6-diaminopimeloyl-D-alanyl-D-alanine  (cytosol_0)
   Genes: fig|287.6622.peg.1433

5. UDP N acetyl D glucosamine undecaprenyl diphospho N acetylmuramoyl L alanyl gamma D glutamyl meso 2 6 diaminopimeloyl D alanyl D alanine 4 beta N acetylglucosaminlytransferase, EC 2.4.1.227
   UDP-N-acetylglucosamine + Undecaprenyl-diphospho-N-acetylmuramoyl-L-alanyl-D-glutamyl-meso-2-6-diaminopimeloyl-D-alanyl-D-alanine <-> UDP + Undecaprenyl-diphospho-N-acetylmuramoyl--N-acetylglucosamine-L-ala-D-glu-meso-2-6-diaminopimeloyl-D-ala-D-ala  (cytosol_0)
   Genes: fig|287.6622.peg.1436

6. UDP N acetyl D glucosamine N acetyl alpha D muramyloyl L Ala gamma D Glu L Lys D Ala D Ala diphosphoundecaprenol 4 beta N acetylglucosaminlytransferase, EC 2.4.1.227
   UDP-N-acetylglucosamine + MurAc(oyl-L-Ala-D-gamma-Glu-L-Lys-D-Ala-D-Ala)-diphospho- undecaprenol <-> UDP + Undecaprenyl-diphospho-N-acetylmuramoyl-(N-acetylglucosamine)-L-alanyl-gamma-D-glutamyl-L-lysyl-D-alanyl-D-alanine  (cytosol_0)
   Genes: fig|287.6622.peg.1436

7. Undecaprenyl diphospho N acetylmuramoyl N acetylglucosamine L alanyl gamma D glutamyl L lysyl D alanyl D alanine ammonia ligase ADP forming, EC 6.3.5.-
   ATP + NH3 + Undecaprenyl-diphospho-N-acetylmuramoyl-(N-acetylglucosamine)-L-alanyl-gamma-D-glutamyl-L-lysyl-D-alanyl-D-alanine -> ADP + Phosphate + H+ + Undecaprenyl-diphospho-N-acetylmuramoyl-(N-acetylglucosamine)-L-alanyl-D-isoglutaminyl-L-lysyl-D-alanyl-D-alanine  (cytosol_0)
   Genes: fig|287.6622.peg.5626